One subsystem of Path2Models BMID000000140677, a genome-scale metabolic model of Nostoc azollae (strain 0708): 25 reactions and 13 genes.
The model assigns no subsystems; reactions are grouped by the KEGG pathway of their KEGG reaction, so a group may be only a fragment of its pathway. Arrows are two-way because the pipeline did not curate directions.

1. 5,10-Methylenetetrahydrofolate:dUMP C-methyltransferase, EC 2.1.1.45
   (6R)-5,10-methylenetetrahydrofolate + dUMP ⇌ dTMP + dihydrofolate(2-)  (intracellular)
   Genes: Aazo_5011

2. 5,6,7,8-tetrahydrofolate:NAD+ oxidoreductase, EC 1.5.1.3
   H(+) + NADH(2-) + dihydrofolate(2-) ⇌ (6S)-5,6,7,8-tetrahydrofolate + NAD(+)  (intracellular)
   Genes: Aazo_1890

3. dihydrofolate:NAD+ oxidoreductase, EC 1.5.1.3
   H(+) + NADH(2-) + folate ⇌ dihydrofolate(2-) + NAD(+)  (intracellular)
   Genes: Aazo_1890

4. 5,6,7,8-tetrahydrofolate:NADP+ oxidoreductase, EC 1.5.1.3
   H(+) + dihydrofolate(2-) + NADPH ⇌ NADP(+) + (6S)-5,6,7,8-tetrahydrofolate  (intracellular)
   Genes: Aazo_1890

5. dihydrofolate:NADP+ oxidoreductase, EC 1.5.1.3
   H(+) + NADPH + folate ⇌ dihydrofolate(2-) + NADP(+)  (intracellular)
   Genes: Aazo_1890

6. 5-methyltetrahydrofolate:NADP+ oxidoreductase, EC 1.5.1.20, 1.7.99.5
   H(+) + (6R)-5,10-methylenetetrahydrofolate + NADPH ⇌ 5-methyltetrahydrofolate(2-) + NADP(+)  (intracellular)
   Genes: Aazo_4669

7. 5-Methyltetrahydrofolate:L-homocysteine S-methyltransferase, EC 2.1.1.13, 2.1.1.14
   L-methionine zwitterion + (6S)-5,6,7,8-tetrahydrofolate ⇌ homocysteine zwitterion + 5-methyltetrahydrofolate(2-)  (intracellular)
   Genes: Aazo_1661

8. 5-methyltetrahydrofolate:NAD+ oxidoreductase, EC 1.5.1.20
   H(+) + NADH(2-) + (6R)-5,10-methylenetetrahydrofolate ⇌ 5-methyltetrahydrofolate(2-) + NAD(+)  (intracellular)
   Genes: Aazo_4669

9. 5-methyltetrahydrofolate:ferredoxin oxidoreductase, EC 1.5.7.1
   2 H(+) + 2 reduced ferredoxin + (6R)-5,10-methylenetetrahydrofolate ⇌ 2 oxidized ferredoxin + 5-methyltetrahydrofolate(2-)  (intracellular)
   Genes: Aazo_4669

10. 5,6,7,8-tetrahydrofolate:NAD+ oxidoreductase, EC 1.5.1.3
   2 H(+) + 2 NADH(2-) + folate ⇌ (6S)-5,6,7,8-tetrahydrofolate + 2 NAD(+)  (intracellular)
   Genes: Aazo_1890

11. 5,10-methylenetetrahydrofolate:NAD+ oxidoreductase, EC 1.5.1.15, 1.5.1.5
   (6R)-5,10-methylenetetrahydrofolate + NAD(+) ⇌ NADH(2-) + (6R)-5,10-methenyltetrahydrofolate  (intracellular)
   Genes: Aazo_1506

12. R04326, EC 2.1.2.2
   H2O + N(1)-(5-phospho-D-ribosyl)glycinamide(1-) + (6R)-5,10-methenyltetrahydrofolate ⇌ 2 H(+) + N(2)-formyl-N(1)-(5-phospho-D-ribosyl)glycinamide(2-) + (6S)-5,6,7,8-tetrahydrofolate  (intracellular)
   Genes: Aazo_0039 or Aazo_0975

13. 10-Formyltetrahydrofolate:5'-phosphoribosylglycinamide formyltransferase, EC 2.1.2.2
   H(+) + N(2)-formyl-N(1)-(5-phospho-D-ribosyl)glycinamide(2-) + (6S)-5,6,7,8-tetrahydrofolate ⇌ 10-formyltetrahydrofolate(2-) + N(1)-(5-phospho-D-ribosyl)glycinamide(1-)  (intracellular)
   Genes: Aazo_0039 or Aazo_0975 or Aazo_3178

14. 10-Formyltetrahydrofolate:5'-phosphoribosyl-5-amino-4-imidazolecarboxamide formyltransferase, EC 2.1.2.3
   10-formyltetrahydrofolate(2-) + 5-amino-1-(5-phospho-D-ribosyl)imidazole-4-carboxamide(2-) ⇌ 5-formamido-1-(5-phospho-D-ribosyl)imidazole-4-carboxamide(2-) + (6S)-5,6,7,8-tetrahydrofolate  (intracellular)
   Genes: Aazo_3178 or Aazo_0039 or Aazo_0975

15. 5,10-Methylenetetrahydrofolate:glycine hydroxymethyltransferase, EC 2.1.2.1
   (6R)-5,10-methylenetetrahydrofolate + H2O + glycine ⇌ L-serine + (6S)-5,6,7,8-tetrahydrofolate  (intracellular)
   Genes: Aazo_4898 or Aazo_4863

16. S-aminomethyldihydrolipoylprotein:(6S)-tetrahydrofolate aminomethyltransferase (ammonia-forming), EC 2.1.2.10
   NH4(+) + dihydrolipoylprotein + (6R)-5,10-methylenetetrahydrofolate ⇌ (6S)-5,6,7,8-tetrahydrofolate + S(8)-aminomethyldihydrolipoylprotein  (intracellular)
   Genes: Aazo_4863 or Aazo_4898

17. 10-Formyltetrahydrofolate amidohydrolase, EC 3.5.1.10
   H2O + 10-formyltetrahydrofolate(2-) ⇌ H(+) + formate + (6S)-5,6,7,8-tetrahydrofolate  (intracellular)
   Genes: Aazo_2425

18. Formate:tetrahydrofolate ligase (ADP-forming), EC 3.5.4.9, 6.3.4.3
   ATP + formate + (6S)-5,6,7,8-tetrahydrofolate ⇌ 10-formyltetrahydrofolate(2-) + ADP + phosphate  (intracellular)
   Genes: Aazo_0039 or Aazo_0975 or Aazo_3178

19. 5,10-Methenyltetrahydrofolate 5-hydrolase (decyclizing), EC 3.5.4.9, 6.3.4.3
   H2O + (6R)-5,10-methenyltetrahydrofolate ⇌ H(+) + 10-formyltetrahydrofolate(2-)  (intracellular)
   Genes: Aazo_1506

20. 10-Formyltetrahydrofolate:L-methionyl-tRNA N-formyltransferase, EC 2.1.2.9
   (6S)-5,6,7,8-tetrahydrofolate + N-formylmethionyl-tRNA(fMet) ⇌ 10-formyltetrahydrofolate(2-) + Met-tRNA(Met)  (intracellular)
   Genes: Aazo_3851

21. 5,6,7,8-tetrahydrofolate:NADP+ oxidoreductase, EC 1.5.1.3
   2 H(+) + 2 NADPH + folate ⇌ 2 NADP(+) + (6S)-5,6,7,8-tetrahydrofolate  (intracellular)
   Genes: Aazo_1890

22. 5,10-methylenetetrahydrofolate:NADP+ oxidoreductase, EC 1.5.1.5
   (6R)-5,10-methylenetetrahydrofolate + NADP(+) ⇌ (6R)-5,10-methenyltetrahydrofolate + NADPH  (intracellular)
   Genes: Aazo_1506

23. 5-Formyltetrahydrofolate cyclo-ligase (ADP-forming), EC 6.3.3.2
   H(+) + ATP + 5-Formyltetrahydrofolate ⇌ H(+) + (6R)-5,10-methenyltetrahydrofolate + ADP + phosphate  (intracellular)
   Genes: Aazo_2686

24. S-Aminomethyldihydrolipoylprotein:(6S)-tetrahydrofolate aminomethyltransferase (ammonia-forming), EC 2.1.2.10
   H2O + (6R)-5,10-methenyltetrahydrofolate ⇌ H(+) + 5-Formyltetrahydrofolate  (intracellular)
   Genes: Aazo_4863

25. 5,10-Methylenetetrahydrofolate:D-alanine 2-hydroxymethyltransferase, EC 2.1.2.7
   D-alanine zwitterion + (6R)-5,10-methylenetetrahydrofolate + H2O ⇌ 2-methylserine zwitterion + (6S)-5,6,7,8-tetrahydrofolate  (intracellular)
   Genes: Aazo_4863 or Aazo_4898

Genes: Aazo_0039, Aazo_0975, Aazo_3178, Aazo_5011, Aazo_4898, Aazo_4863, Aazo_1661, Aazo_2425, Aazo_1890, Aazo_4669, Aazo_1506, Aazo_2686, Aazo_3851

Subsystem: One carbon pool by folate